Saccharomyces cerevisiae-O-971.67342882049 (SandraCastilloPriego/CarveFungi): Biosynthesis of unsaturated fatty acids
Organism: Saccharomyces cerevisiae
5 reactions.
The model file names no subsystems; reactions are grouped by the subsystem or pathway that their identifiers have in BiGG, VMH, KEGG or MetaCyc, so a group may be only a fragment of its pathway.

reaction | equation | compartment | EC | gene rule | PMID
acyl-CoA desaturase (1.14.19.1) | 2 ferrocytochrome b5 + dioxygen + palmitoyl-CoA(4-) + 2 H+ -> 2 water + (9Z)-palmitoleoyl-CoA + 2 ferricytochrome b5 | cytosol | 1.14.19.1 | - | -
acyl-CoA desaturase (1.14.19.1) | 2 ferrocytochrome b5 + dioxygen + stearoyl-CoA(4-) + 2 H+ -> 2 water + 2 ferricytochrome b5 + (9Z)-oleoyl-CoA | cytosol | 1.14.19.1 | - | -
acyl-CoA desaturase (1.14.19.1) | 2 ferrocytochrome b5 + dioxygen + (9Z)-oleoyl-CoA + 2 H+ -> 2 ferricytochrome b5 + (9Z,12Z)-linoleoyl-CoA + 2 water | cytosol | 1.14.19.1 | - | -
acyl-CoA desaturase (1.14.19.1) | 2 ferrocytochrome b5 + 2 H+ + (9Z,12Z)-linoleoyl-CoA + dioxygen -> 2 ferricytochrome b5 + 2 water + (9Z,12Z,15Z)-alpha-linolenoyl-CoA | cytosol | 1.14.19.1 | - | -
Docosanoyl-CoA + H2O <=> CoA + Docosanoic acid (3.1.2.-) | behenoyl-CoA(4-) + water -> behenate + coenzyme A(4-) + H+ | peroxisome | 3.1.2.- | - | -